AGORA2 Campylobacter jejuni jejuni M1: Methionine and cysteine metabolism
Organism: Campylobacter jejuni jejuni M1
13 reactions and 11 genes.

- 5 Methyltetrahydropteroyltri L glutamate + S-Adenosyl-L-homocysteine + H+ <-> S-Adenosyl-L-methionine + Tetrahydropteroyltri L glutamate in the cytosol. Methyltransferase (EC 2.1.1.-), encoded by 645464.7.peg.1168.
- L-Methionine Sulfoxide + Reduced thioredoxin <-> H2O + L-methionine + Oxidized thioredoxin in the cytosol. L-methionine-S-oxide reductase, reversible (EC 1.8.4.13, 1.8.4.14), encoded by 645464.7.peg.605.
- ATP + H2O + L-methionine -> S-Adenosyl-L-methionine + phosphate + Diphosphate in the cytosol. Methionine Adenosyltransferase (EC 2.5.1.6), encoded by 645464.7.peg.1059.
- O-Acetyl-L-serine + Reduced thioredoxin + thiosulfate(2-) <-> Acetate + L-cysteine + H+ + Sulfite + Oxidized thioredoxin in the cytosol. cysteine synthase (Thiosulfate) (EC 2.5.1.47), encoded by 645464.7.peg.870.
- L-cysteine + H2O -> Hydrogen sulfide + Ammonium + Pyruvate in the cytosol. Cysteine Desulfhydrase (EC 4.4.1.1), encoded by 645464.7.peg.1332.
- O-Acetyl-L-serine + Hydrogen sulfide -> Acetate + L-cysteine + H+ in the cytosol. cysteine synthase (EC 2.5.1.47), encoded by 645464.3.872_5.peg.
- S-Ribosyl-L-homocysteine -> 4,5-dihydroxy-2,3-pentanedione + L-homocysteine in the cytosol. S-ribosylhomocysteine cleavage enzyme (EC 4.4.1.21), encoded by 645464.7.peg.1164.
- L-homocysteine + L-serine -> L-cystathionine + H2O in the cytosol. Cystathionine Beta-Synthase (EC 4.2.1.22), encoded by 645464.3.872_5.peg.
- L-cystathionine + H2O -> L-homocysteine + Ammonium + Pyruvate in the cytosol. cystathionine b-lyase (EC 4.4.1.8), encoded by 645464.3.1339_18.peg.
- 5-Methyltetrahydrofolate + L-homocysteine -> H+ + L-methionine + 5,6,7,8-Tetrahydrofolate in the cytosol. Methionine Synthase (EC 2.1.1.13), no gene assigned.
- 5 Methyltetrahydropteroyltri L glutamate + L-homocysteine -> L-methionine + Tetrahydropteroyltri L glutamate in the cytosol. 5 methyltetrahydropteroyltriglutamate homocysteine S methyltransferase (EC 2.1.1.14), encoded by 645464.3.1172_18.peg.
- Acetyl-CoA + L-serine -> O-Acetyl-L-serine + CoA in the cytosol. Serine acetyltransferase (EC 2.3.1.30), encoded by 645464.3.730_1.peg.
- L-serine -> Ammonium + Pyruvate in the cytosol. L-Serine Ammonia-Lyase Ec:4.3.1.17, encoded by 645464.7.peg.1548.

Genes: 645464.7.peg.1168, 645464.7.peg.1332, 645464.3.872_5.peg, 645464.7.peg.870, 645464.3.1339_18.peg, 645464.7.peg.1059, 645464.7.peg.605, 645464.3.1172_18.peg, 645464.7.peg.1164, 645464.3.730_1.peg, 645464.7.peg.1548